One subsystem of Oryza_sativa_SEED_model (dengxiao01/model_contorl), a genome-scale metabolic model of Oryza sativa: 4 reactions and 10 genes.
The model file names no subsystems; reactions are grouped by the subsystem or pathway that their identifiers have in BiGG, VMH, KEGG or MetaCyc, so a group may be only a fragment of its pathway.

- UTP + Glucose-1-phosphate <=> PPi + UDP-glucose in the cytosol_0. UTP:alpha-D-glucose-1-phosphate uridylyltransferase (EC 2.7.7.9), encoded by LOC_Os09g38030.1 or LOC_Os02g02560.1.
- H2O + 2 NAD + UDP-glucose <=> 2 NADH + 3 H+ + UDPglucuronate in the cytosol_0. UDP glucose NAD plus 6 oxidoreductase (EC 1.1.1.22), encoded by LOC_Os12g25700.2 or LOC_Os12g25690.1 or LOC_Os03g40720.1 or LOC_Os03g55070.1 or LOC_Os03g31210.1.
- UTP + 1-Phospho-alpha-D-glucuronate <=> PPi + UDPglucuronate in the cytosol_0. UTP:1-phospho-alpha-D-glucuronate uridylyltransferase (EC 2.7.7.44), encoded by LOC_Os06g48760.1 or LOC_Os04g52370.1.
- ATP + beta-D-Glucuronic acid => ADP + H+ + 1-Phospho-alpha-D-glucuronate in the cytosol_0. ATP:D-glucuronate 1-phosphotransferase (EC 2.7.1.43), encoded by LOC_Os11g11060.1.

Genes: LOC_Os12g25700.2, LOC_Os12g25690.1, LOC_Os03g40720.1, LOC_Os03g55070.1, LOC_Os03g31210.1, LOC_Os09g38030.1, LOC_Os02g02560.1, LOC_Os06g48760.1, LOC_Os04g52370.1, LOC_Os11g11060.1

Subsystem: Pentose and glucuronate interconversions